One subsystem of SRR9275443.asm1 (Gibbons-Lab/2021_microbiome_course_data), a genome-scale metabolic model of an organism or community that the file does not name: 7 reactions and 3 genes.
The model file names no subsystems; reactions are grouped by the subsystem or pathway that their identifiers have in BiGG, VMH, KEGG or MetaCyc, so a group may be only a fragment of its pathway.

1. Transport by Glut-5 Transporter into Extracellular Space
   D-Glucarate [extracellular space] ⇌ D-Glucarate [cytosol]

2. Glycerate kinase
   ATP + (R)-Glycerate → 3-Phospho-D-glycerate + ADP + H+  (cytosol)
   Genes: k141_52_92

3. Glycerophosphodiester phosphodiesterase (Glycerophosphocholine)
   Sn-Glycero-3-phosphocholine + H2O → Choline + Glycerol 3-phosphate + H+  (extracellular space)
   Genes: k141_18_37

4. Glycerophosphodiester phosphodiesterase (Glycerophosphoethanolamine)
   Glycerophosphoglycerol + H2O → Glycerol 3-phosphate + Glycerol + H+  (extracellular space)
   Genes: k141_18_37

5. Glycerophosphodiester phosphodiesterase (Glycerophosphoserine)
   Glycerophosphoserine + H2O → Glycerol 3-phosphate + H+ + L-Serine  (extracellular space)
   Genes: k141_18_37

6. Glycerophosphodiester phosphodiesterase (Glycerophosphoglycerol)
   Glycerophosphoglycerol [extracellular space] + H2O [cytosol] → Glycerol 3-phosphate [cytosol] + Glycerol [cytosol] + H+ [cytosol]
   Genes: k141_18_37

7. NAD diphosphatase, peroxisomal
   H2O + NAD+ ⇌ AMP + NMN + 2 H+  (cytosol)
   Genes: k141_33_83

Genes: k141_52_92, k141_18_37, k141_33_83

Subsystem: Lipid Metabolism